Path2Models BMID000000140653: Histidine metabolism
Organism: Shigella flexneri 2a str. 301
10 reactions and 16 genes.
The model assigns no subsystems; reactions are grouped by the KEGG pathway of their KEGG reaction, so a group may be only a fragment of its pathway. Arrows are two-way because the pipeline did not curate directions.

1. 1-(5-phospho-D-ribosyl)-ATP:diphosphate phospho-alpha-D-ribosyl-transferase, EC 2.4.2.17
   ATP + 5-phosphoribosyl diphosphate <-> diphosphate(3-) + 1-(5-phospho-D-ribosyl)-ATP  (intracellular)
   Genes: hisG [SF2081] or MetaCyc_GD39_220102_MONOMER

2. Phosphoribosyl-ATP pyrophosphohydrolase, EC 3.6.1.31
   H(+) + diphosphate(3-) + 1-(5-phosphoribosyl)-5'-AMP <-> 1-(5-phospho-D-ribosyl)-ATP + H2O  (intracellular)
   Genes: hisI [SF2088] or MetaCyc_GD39_220109_MONOMER

3. 5-Amino-2-oxopentanoate:2-oxoglutarate aminotransferase, EC 2.6.1.9
   3-(imidazol-4-yl)-2-oxopropyl phosphate(2-) + L-glutamate <-> L-histidinol phosphate(1-) + 2-oxoglutarate  (intracellular)
   Genes: hisC [SF2083] or MetaCyc_GD39_220104_MONOMER

4. L-Histidinol-phosphate phosphohydrolase, EC 3.1.3.15
   L-histidinol(1+) + phosphate <-> L-histidinol phosphate(1-) + H2O  (intracellular)
   Genes: hisB [SF2084]

5. D-erythro-1-(Imidazol-4-yl)glycerol 3-phosphate hydro-lyase, EC 4.2.1.19
   3-(imidazol-4-yl)-2-oxopropyl phosphate(2-) + H2O <-> D-erythro-1-(imidazol-4-yl)glycerol 3-phosphate(2-)  (intracellular)
   Genes: hisB [SF2084] or MetaCyc_GD39_220105_MONOMER

6. R04558, EC 2.4.2.-, 4.1.3.-
   H(+) + D-erythro-1-(imidazol-4-yl)glycerol 3-phosphate(2-) + 5-amino-1-(5-phospho-D-ribosyl)imidazole-4-carboxamide(2-) + L-glutamate <-> 5-[(5-phospho-1-deoxy-D-ribulos-1-ylimino)methylamino]-1-(5-phospho-D-ribosyl)imidazole-4-carboxamide + L-glutamine zwitterion  (intracellular)
   Genes: hisF [SF2087] or hisH [SF2085] or MetaCyc_GD39_220106_MONOMER or MetaCyc_GD39_220108_MONOMER

7. N-(5'-Phospho-D-ribosylformimino)-5-amino-1- (5''-phospho-D-ribosyl)-4-imidazolecarboxamide ketol-isomerase, EC 5.3.1.16
   1-(5-phospho-D-ribosyl)-5-[(5-phospho-D-ribosylamino)methylideneamino]imidazole-4-carboxamide(4-) <-> 5-[(5-phospho-1-deoxy-D-ribulos-1-ylimino)methylamino]-1-(5-phospho-D-ribosyl)imidazole-4-carboxamide  (intracellular)
   Genes: hisA [SF2086] or MetaCyc_GD39_220107_MONOMER

8. 1-(5-phospho-D-ribosyl)-AMP 1,6-hydrolase, EC 3.5.4.19
   1-(5-phospho-D-ribosyl)-5-[(5-phospho-D-ribosylamino)methylideneamino]imidazole-4-carboxamide(4-) <-> 1-(5-phosphoribosyl)-5'-AMP + H2O  (intracellular)
   Genes: hisI [SF2088]

9. L-histidinal:NAD+ oxidoreductase, EC 1.1.1.23
   H2O + L-histidinal + NAD(+) <-> 2 H(+) + NADH(2-) + L-histidine zwitterion  (intracellular)
   Genes: hisD [SF2082] or MetaCyc_GD39_220103_MONOMER

10. L-Histidinol:NAD+ oxidoreductase, EC 1.1.1.23
   H(+) + NADH(2-) + L-histidinal <-> L-histidinol(1+) + NAD(+)  (intracellular)
   Genes: hisD [SF2082] or MetaCyc_GD39_220103_MONOMER